Peptide metabolism in Pseudomonas stutzeri CCUG 29243
Subsystem of AGORA2 Pseudomonas stutzeri CCUG 29243, a genome-scale metabolic model of Pseudomonas stutzeri CCUG 29243, version 2.01. It holds 18 reactions and 3 genes.
Reactions are grouped by the subsystem they have in other AGORA2 strains.

reaction | equation | compartment | EC | gene rule | PMID
ALAASP1c: Hydrolysis of L-alanyl-L-aspartate | L-alanyl-L-aspartate + H2O <-> L-alanine + L-aspartate | cytoplasm | 3.4.11.23 | A458_RS30010 or A458_RS27115 or A458_RS34610 | -
ALAGLN1c: Hydrolysis of L-alanyl-L-glutamine | L-alanyl-L-glutamine + H2O <-> L-alanine + L-glutamine | cytoplasm | 3.4.11.23 | A458_RS30010 or A458_RS27115 or A458_RS34610 | -
ALAGLU1c: Hydrolysis of L-alanyl-L-glutamate | L-alanyl-L-glutamate + H2O <-> L-alanine + L-glutamate | cytoplasm | 3.4.11.23 | A458_RS30010 or A458_RS27115 or A458_RS34610 | -
ALAGLY1c: Hydrolysis of L-alanylglycine | L-alanylglycine + H2O <-> L-alanine + Glycine | cytoplasm | 3.4.11.23 | A458_RS30010 or A458_RS27115 or A458_RS34610 | -
ALAHIS1c: Hydrolysis of L-alanyl-L-histidine | L-alanyl-L-histidine + H2O <-> L-alanine + L-histidine | cytoplasm | 3.4.11.23 | A458_RS30010 or A458_RS27115 or A458_RS34610 | -
ALALEU1c: Hydrolysis of L-alanyl-L-leucine | L-alanyl-L-leucine + H2O <-> L-alanine + L-leucine | cytoplasm | 3.4.11.23 | A458_RS30010 or A458_RS27115 or A458_RS34610 | -
ALATHR1c: Hydrolysis of L-alanyl-L-threonine | L-alanyl-L-threonine + H2O <-> L-alanine + L-threonine | cytoplasm | 3.4.11.23 | A458_RS30010 or A458_RS27115 or A458_RS34610 | -
METALA1c: Hydrolysis of L-methionyl-L-alanine | H2O + L-methionyl-L-alanine <-> L-alanine + L-methionine | cytoplasm | 3.4.11.23 | A458_RS30010 or A458_RS27115 or A458_RS34610 | -
GLYMET1c: Hydrolysis of Glycyl-L-methionine | Glycyl-L-methionine + H2O <-> Glycine + L-methionine | cytoplasm | 3.4.11.23 | A458_RS30010 or A458_RS27115 or A458_RS34610 | -
GLYASN1c: Hydrolysis of Glycyl-L-asparagine | Glycyl-L-asparagine + H2O <-> L-asparagine + Glycine | cytoplasm | 3.4.11.23 | A458_RS30010 or A458_RS27115 or A458_RS34610 | -
GLYASP1c: Hydrolysis of Glycyl-L-aspartate | Glycyl-L-aspartate + H2O <-> L-aspartate + Glycine | cytoplasm | 3.4.11.23 | A458_RS30010 or A458_RS27115 or A458_RS34610 | -
GLYGLN1c: Hydrolysis of Glycyl-L-glutamine | Glycyl-L-glutamine + H2O <-> L-glutamine + Glycine | cytoplasm | 3.4.11.23 | A458_RS30010 or A458_RS27115 or A458_RS34610 | -
GLYGLU1c: Hydrolysis of Glycyl-L-glutamate | Glycyl-L-glutamate + H2O <-> L-glutamate + Glycine | cytoplasm | 3.4.11.23 | A458_RS30010 or A458_RS27115 or A458_RS34610 | -
GLYLEUHYDROc: Hydrolysis of Glycylleucine | Glycylleucine + H2O <-> Glycine + L-leucine | cytoplasm | 3.4.11.2 | A458_RS30010 or A458_RS27115 or A458_RS34610 | -
GLYPHEHYc: Hydrolysis of Glycylphenylalanine | Glycylphenylalanine + H2O <-> Glycine + L-phenylalanine | cytoplasm | 3.4.11.2 | A458_RS30010 or A458_RS27115 or A458_RS34610 | -
GLYPROPRO1c: Hydrolysis of Prolylglycine | Glycylproline + H2O <-> Glycine + L-proline | cytoplasm | 3.4.13.18 | A458_RS30010 or A458_RS27115 or A458_RS34610 | -
GLYTYR1c: Hydrolysis of Glycyl-L-tyrosine | Glycyl-L-tyrosine + H2O <-> Glycine + L-tyrosine | cytoplasm | 3.4.11.23 | A458_RS30010 or A458_RS27115 or A458_RS34610 | -
AMPTASEGC: Gly-Cys aminopeptidase | Gly-Cys + H2O -> L-cysteine + Glycine | cytoplasm | - | A458_RS30010 or A458_RS27115 or A458_RS34610 | -

Genes: A458_RS30010, A458_RS27115, A458_RS34610